Phyllobacterium_sp_MAG_01_testmultiplegenomes (TheMEMOLab/SalmonMicrobialGenomeAtlas_SMGA): Purine catabolism
Organism: an organism or community that the file does not name
7 reactions and 10 genes.

1. 5-Hydroxyisourate amidohydrolase
   5-Hydroxyisourate + H2O <-> 5-Hydroxy-2-oxo-4-ureido-2,5-dihydro-1H-imidazole-5-carboxylate + H+  (cytosol)
   Genes: Phyllobacterium_sp._MAG_01__testmultiplegenomes.RAST.CDS.502

2. allantoinase, EC 3.5.2.5
   Allantoin + H2O -> allantoate + H+  (cytosol)
   Genes: Phyllobacterium_sp._MAG_01__testmultiplegenomes.RAST.CDS.300

3. Guanine Deaminase, EC 3.5.4.3
   Guanine + H2O + H+ -> Ammonium + Xanthine  (cytosol)
   Genes: Phyllobacterium_sp._MAG_01__testmultiplegenomes.RAST.CDS.3015

4. Xanthine phosphoribosyltransferase, reversible
   Diphosphate + Xanthosine 5-phosphate <-> 5-Phospho-alpha-D-ribose 1-diphosphate + Xanthine  (cytosol)
   Genes: Phyllobacterium_sp._MAG_01__testmultiplegenomes.RAST.CDS.3483

5. Xanthine:NAD+ Oxidoreductase
   H2O + NAD+ + Xanthine -> H+ + NADH + Urate  (cytosol)
   Genes: Phyllobacterium_sp._MAG_01__testmultiplegenomes.RAST.CDS.460

6. 5-Nucleotidase (IMP), EC 3.1.3.5, 3.1.3.99
   H2O + IMP -> Inosine + phosphate  (cytosol)
   Genes: Phyllobacterium_sp._MAG_01__testmultiplegenomes.RAST.CDS.1740 or Phyllobacterium_sp._MAG_01__testmultiplegenomes.RAST.CDS.2619 or (Phyllobacterium_sp._MAG_01__testmultiplegenomes.RAST.CDS.234 or Phyllobacterium_sp._MAG_01__testmultiplegenomes.RAST.CDS.1249)

7. Guanosine 5-Triphosphate Pyrophosphohydrolase
   GTP + H2O -> GMP + H+ + Diphosphate  (cytosol)
   Genes: Phyllobacterium_sp._MAG_01__testmultiplegenomes.RAST.CDS.830